Galactose metabolism in Enterococcus faecalis TX0411
Subsystem of AGORA2 Enterococcus faecalis TX0411, a genome-scale metabolic model of Enterococcus faecalis TX0411, version 2.01. It holds 14 reactions and 25 genes.

1. 6-phospho-beta-galactosidase (6PGALSZ), EC 3.2.1.85
   H2O + Lactose 6-phosphate <=> 6-Phospho-D-galactose + D-glucose  (cytosol)

2. 6-phospho-beta-galactosidase (6PGALSZ2i), EC 3.2.1.85
   H2O + Lactose 6-phosphate <=> 6-Phospho-D-galactose + beta D-glucose  (cytosol)
   Genes: WP_002290548.1 or HMPREF9509_RS03915

3. galactose-6-phosphate isomerase (GAL6PI), EC 5.3.1.26
   6-Phospho-D-galactose <=> D-Tagatose 6-phosphate  (cytosol)
   Genes: HMPREF9509_RS03945 or HMPREF9509_RS03940

4. 3-Ketolactose galactohydrolase (KLGH)
   3-Ketolactose + H2O <=> 3-Keto-beta-D-galactose + beta D-glucose  (cytosol)
   Genes: WP_002360118.1 or WP_002297670.1 or HMPREF9509_RS13720

5. 2-dehydro-3-deoxy-6-phosphogalactonate aldolase (DDPGALA), EC 4.1.2.21
   2-Dehydro-3-deoxy-D-galactonate 6-phosphate <=> Glyceraldehyde 3-phosphate + Pyruvate  (cytosol)
   Genes: HMPREF9509_RS08970 or WP_002354733.1

6. Tagatose-bisphosphate aldolase (TGBPA), EC 4.1.2.40
   D-Tagatose 1,6-biphosphate <=> Dihydroxyacetone phosphate + Glyceraldehyde 3-phosphate  (cytosol)
   Genes: HMPREF9509_RS13710 or HMPREF9509_RS03930 or HMPREF9509_RS19260

7. galactonate dehydratase (GALCTND), EC 4.2.1.6
   D-Galactonate => 2-Dehydro-3-deoxy-D-galactonate + H2O  (cytosol)
   Genes: WP_002362832.1 or WP_002362832.1

8. b-galactosidase (LACZ), EC 3.2.1.23
   H2O + Lactose => D-Galactose + D-glucose  (cytosol)
   Genes: (HMPREF9509_RS13720 or WP_002360118.1 or WP_002297670.1) or (WP_002360118.1 or WP_002297670.1 or HMPREF9509_RS13720)

9. Galactokinase (GALK), EC 2.7.1.6
   ATP + D-Galactose => ADP + D-galactopyranose 1-phosphate + H+  (cytosol)
   Genes: WP_002384756.1 or HMPREF9509_RS08675

10. Galactose-1-Phosphate Uridylyltransferase (GALT), EC 2.7.7.10, 2.7.7.64
   D-galactopyranose 1-phosphate + H+ + UTP <=> Diphosphate + UDP-D-galactose(2-)  (cytosol)
   Genes: WP_002380784.1 or HMPREF9509_RS06300 or HMPREF9509_RS10405 or WP_002384753.1

11. UDPglucose 4-Epimerase (UDPG4E), EC 5.1.3.2
   UDPglucose <=> UDP-D-galactose(2-)  (cytosol)
   Genes: HMPREF9509_RS04910 or HMPREF9509_RS17535 or HMPREF9509_RS08650

12. UDPglucose-Hexose-1-Phosphate Uridylyltransferase (UGLT), EC 2.7.7.12
   D-galactopyranose 1-phosphate + UDPglucose <=> D-Glucose 1-phosphate + UDP-D-galactose(2-)  (cytosol)

13. UTP-Glucose-1-Phosphate Uridylyltransferase (GALU), EC 2.7.7.9
   D-Glucose 1-phosphate + H+ + UTP <=> Diphosphate + UDPglucose  (cytosol)
   Genes: WP_002357314.1 or HMPREF9509_RS13995

14. 1,4-Lactone hydroxyacylhydrolase (LHAH)
   1,4-Lactone + H2O <=> 4-Hydroxyacid + H+  (cytosol)
   Genes: WP_002359364.1

Genes: WP_002290548.1, HMPREF9509_RS03915, HMPREF9509_RS08970, WP_002354733.1, HMPREF9509_RS03945, HMPREF9509_RS03940, WP_002362832.1, WP_002384756.1, HMPREF9509_RS08675, WP_002380784.1, HMPREF9509_RS06300, HMPREF9509_RS10405, WP_002384753.1, WP_002357314.1, HMPREF9509_RS13995, WP_002360118.1, WP_002297670.1, HMPREF9509_RS13720, WP_002359364.1, HMPREF9509_RS13710, HMPREF9509_RS03930, HMPREF9509_RS19260, HMPREF9509_RS04910, HMPREF9509_RS17535, HMPREF9509_RS08650